EMBL GEMs Isoptericola variabilis 225: Murein Biosynthesis
Organism: Isoptericola variabilis 225
4 reactions and 4 genes.
The model file names no subsystems; reactions are grouped by the subsystem or pathway that their identifiers have in BiGG, VMH, KEGG or MetaCyc, so a group may be only a fragment of its pathway.

1. Murein D,D-carboxypeptidase (murein5p3p) (periplasm), EC 3.4.16.4
   H2O + Two linked disacharide pentapeptide and tripeptide murein units (uncrosslinked, middle of chain) → D-Alanine + Two linked disacharide tetrapeptide and tripeptide murein units (uncrosslinked, middle of chain)  (periplasm)
   Genes: WP_013839754.1

2. Murein L,D-carboxypeptidase (murein4p3p) (periplasm), EC 3.4.17.13
   H2O + Two linked disacharide tetrapeptide and tripeptide murein units (uncrosslinked, middle of chain) → D-Alanine + Two linked disacharide tripeptide murein units (uncrosslinked, middle of chain)  (periplasm)

3. Murein polymerizing transglycosylase
   2 Undecaprenyl-diphospho-N-acetylmuramoyl-(N-acetylglucosamine)-L-ala-D-glu-meso-2,6-diaminopimeloyl-D-ala-D-ala [cytosol] → 2 H+ [cytosol] + 2 Undecaprenyl diphosphate [cytosol] + Two linked disacharide pentapeptide murein units (uncrosslinked, middle of chain) [periplasm]
   Genes: WP_013838445.1 or WP_013840068.1

4. Murein crosslinking transpeptidase 1B:(A2pm->A2pm) (periplasm)
   Two linked disacharide pentapeptide murein units (uncrosslinked, middle of chain) → D-Alanyl-D-alanine + Two disacharide linked murein units, pentapeptide corsslinked tripeptide (A2pm->A2pm) (middle of chain)  (periplasm)
   Genes: WP_013837234.1